Lipoic acid metabolism in Escherichia coli OR:K5:H- (strain ABU 83972)
Subsystem of Path2Models BMID000000142341, a genome-scale metabolic model of Escherichia coli OR:K5:H- (strain ABU 83972). It holds 6 reactions and 4 genes.
The model assigns no subsystems; reactions are grouped by the KEGG pathway of their KEGG reaction, so a group may be only a fragment of its pathway. Arrows are two-way because the pipeline did not curate directions.

1. R07771, EC 2.7.7.63
   AMP + a [lipoyl-carrier protein] N6-lipoyl-L-lysine <=> lipoyl-AMP(1-) + apoprotein  (intracellular)
   Genes: ECABU_c50210

2. ATP:lipoate adenylyltransferase, EC 2.7.7.63
   H(+) + lipoate + ATP <=> diphosphate(3-) + lipoyl-AMP(1-)  (intracellular)
   Genes: ECABU_c50210 or MetaCyc_GI9N_4885_MONOMER

3. lipoyl-[acp]:protein N6-lipoyltransferase, EC 2.3.1.181
   holo-[acyl-carrier protein] + a [lipoyl-carrier protein] N6-lipoyl-L-lysine <=> Lipoyl-[acp] + apoprotein  (intracellular)
   Genes: ECABU_c06840

4. octanoyl-[acp]:sulfur sulfurtransferase, EC 2.8.1.8
   2 5'-deoxyadenosine + 2 L-methionine zwitterion + Lipoyl-[acp] <=> 2 S-adenosyl-L-methionine + 2 a sulfur acceptor + octanoyl-[acyl-carrier protein]  (intracellular)
   Genes: ECABU_c06820

5. protein N6-(octanoyl)lysine:sulfur sulfurtransferase, EC 2.8.1.8
   2 5'-deoxyadenosine + 2 L-methionine zwitterion + a [lipoyl-carrier protein] N6-lipoyl-L-lysine <=> 2 S-adenosyl-L-methionine + Protein N6-(octanoyl)lysine + 2 a sulfur acceptor  (intracellular)
   Genes: ECABU_c06820

6. octanoyl-[acp]:protein N6-octanoyltransferase, EC 2.3.1.181
   apoprotein + octanoyl-[acyl-carrier protein] <=> Protein N6-(octanoyl)lysine + holo-[acyl-carrier protein]  (intracellular)
   Genes: ECABU_c06840